Phenylalanine, tyrosine and tryptophan biosynthesis in Pseudolactococcus piscium MKFS47
Subsystem of KBase model GCF_000981525.1, a genome-scale metabolic model of Pseudolactococcus piscium MKFS47. It holds 19 reactions and 17 genes.
The model file names no subsystems; reactions are grouped by the subsystem or pathway that their identifiers have in BiGG, VMH, KEGG or MetaCyc, so a group may be only a fragment of its pathway.

- NADP + Shikimate <-> NADPH + H+ + 3-Dehydroshikimate in the cytosol. Shikimate:NADP+ 3-oxidoreductase (EC 1.1.1.25, 1.1.1.282), encoded by LACPI_RS05695.
- Oxaloacetate + Pretyrosine <-> L-Aspartate + Prephenate in the cytosol. L-arogenate:2-oxoglutarate aminotransferase (EC 2.6.1.57, 2.6.1.78), encoded by LACPI_RS00370.
- NAD + Prephenate -> NADH + CO2 + p-hydroxyphenylpyruvate in the cytosol. Prephenate:NAD+ oxidoreductase(decarboxylating) (EC 1.3.1.12), encoded by LACPI_RS05715.
- NADP + Prephenate -> NADPH + CO2 + p-hydroxyphenylpyruvate in the cytosol. Prephenate:NADP+ oxidoreductase(decarboxylating) (EC 1.3.1.13), encoded by LACPI_RS05715.
- H+ + Prephenate -> H2O + CO2 + Phenylpyruvate in the cytosol. prephenate hydro-lyase (decarboxylating; phenylpyruvate-forming) (EC 4.2.1.51, 4.2.1.91), encoded by LACPI_RS05960.
- H2O + Phosphoenolpyruvate + D-Erythrose4-phosphate -> Phosphate + DAHP in the cytosol. Phosphoenolpyruvate:D-erythrose-4-phosphate C-(1-carboxyvinyl)transferase (phosphate hydrolysing, 2-carboxy-2-oxoethyl-forming) (EC 2.5.1.54, 4.1.2.15), encoded by LACPI_RS10265 and LACPI_RS10270.
- DAHP -> Phosphate + 5-Dehydroquinate in the cytosol. 2-Dehydro-3-deoxy-D-arabino-heptonate 7-phosphate phosphate-lyase (cyclyzing) (EC 4.2.3.4), encoded by LACPI_RS05705.
- 5-Dehydroquinate -> H2O + 3-Dehydroshikimate in the cytosol. 3-Dehydroquinate hydro-lyase (EC 4.2.1.10), encoded by LACPI_RS05585.
- ATP + Shikimate -> ADP + H+ + 3-phosphoshikimate in the cytosol. ATP:shikimate 3-phosphotransferase (EC 2.7.1.71), no gene assigned.
- Phosphoenolpyruvate + 3-phosphoshikimate <-> Phosphate + 5-O--1-Carboxyvinyl-3-phosphoshikimate in the cytosol. Phosphoenolpyruvate:3-phosphoshikimate 5-O-(1-carboxyvinyl)-transferase (EC 2.5.1.19), encoded by LACPI_RS05720.
- 5-O--1-Carboxyvinyl-3-phosphoshikimate -> Phosphate + Chorismate in the cytosol. 5-O-(1-Carboxyvinyl)-3-phosphoshikimate phosphate-lyase (chorismate-forming) (EC 4.2.3.5), encoded by LACPI_RS05710.
- L-Glutamine + Chorismate -> Pyruvate + L-Glutamate + H+ + Anthranilate in the cytosol. Chorismate pyruvate-lyase (amino-accepting) (EC 4.1.3.27), encoded by LACPI_RS04625 and LACPI_RS04620.
- Anthranilate + PRPP -> PPi + H+ + N-5-phosphoribosyl-anthranilate in the cytosol. N-(5-Phospho-D-ribosyl)anthranilate:pyrophosphate phosphoribosyl-transferase (EC 2.4.2.18), encoded by LACPI_RS04630.
- N-5-phosphoribosyl-anthranilate <-> 1-(2-carboxyphenylamino)-1-deoxyribulose 5-phosphate in the cytosol. N-(5-Phospho-beta-D-ribosyl)anthranilate ketol-isomerase (EC 5.3.1.24), encoded by LACPI_RS04645.
- H+ + 1-(2-carboxyphenylamino)-1-deoxyribulose 5-phosphate -> H2O + CO2 + Indoleglycerol phosphate in the cytosol. 1-(2-Carboxyphenylamino)-1-deoxy-D-ribulose-5-phosphate carboxy-lyase(cyclizing) (EC 4.1.1.48), encoded by LACPI_RS04640.
- Indoleglycerol phosphate <-> Glyceraldehyde3-phosphate + indol in the cytosol. (1S,2R)-1-C-(indol-3-yl)glycerol 3-phosphate D-glyceraldehyde-3-phosphate-lyase (EC 4.1.2.8, 4.2.1.20), encoded by LACPI_RS04650 and LACPI_RS04660.
- L-Serine + indol -> H2O + L-Tryptophan in the cytosol. L-serine hydro-lyase (adding indole; L-tryptophan-forming) (EC 4.2.1.122, 4.2.1.20), encoded by LACPI_RS04650 and LACPI_RS04660.
- NH3 + Chorismate -> H2O + Pyruvate + H+ + Anthranilate in the cytosol. chorismate pyruvate-lyase (amino-accepting; anthranilate-forming) (EC 4.1.3.27), encoded by LACPI_RS04625 and LACPI_RS04620.
- Chorismate -> Prephenate in the cytosol. Chorismate pyruvatemutase (EC 5.4.99.5), no gene assigned.